AGORA2 Prevotella micans DSM 21469 JCM 16134: Phenylalanine metabolism
Organism: Prevotella micans DSM 21469 JCM 16134
6 reactions and 6 genes.
Reactions are grouped by the subsystem they have in other AGORA2 strains.

1. chorismate synthase, EC 4.2.3.5
   5-O-(1-Carboxyvinyl)-3-phosphoshikimate → chorismate + phosphate  (cytoplasm)
   Genes: JCM16134_RS03780

2. 3-deoxy-D-arabino-heptulosonate 7-phosphate synthetase, EC 4.1.2.15
   D-Erythrose 4-phosphate + H2O + Phosphoenolpyruvate → 2-Dehydro-3-deoxy-D-arabino-heptonate 7-phosphate + phosphate  (cytoplasm)
   Genes: unknown genes and JCM16134_RS02025

3. 3-dehydroquinate synthase, EC 4.2.3.4
   2-Dehydro-3-deoxy-D-arabino-heptonate 7-phosphate → 3-Dehydroquinate + phosphate  (cytoplasm)
   Genes: JCM16134_RS05405

4. 3-dehydroquinate dehydratase, irreversible, EC 4.2.1.10
   3-Dehydroquinate → 3-Dehydroshikimate + H2O  (cytoplasm)
   Genes: JCM16134_RS02745

5. shikimate dehydrogenase, EC 1.1.1.25
   3-Dehydroshikimate + H+ + NADPH ⇌ NADP+ + Shikimate  (cytoplasm)
   Genes: JCM16134_RS03740

6. shikimate kinase, EC 2.7.1.71
   ATP + Shikimate → ADP + H+ + Shikimate 5-phosphate  (cytoplasm)
   Genes: JCM16134_RS02145

Genes: JCM16134_RS03780, JCM16134_RS02025, JCM16134_RS05405, JCM16134_RS02745, JCM16134_RS03740, JCM16134_RS02145